One subsystem of 1261057.4 (emmamglass/bacterialvaginosis_interactions), a genome-scale metabolic model of Gardnerella vaginalis JCP7275: 4 reactions and 10 genes.
The model file names no subsystems; reactions are grouped by the subsystem or pathway that their identifiers have in BiGG, VMH, KEGG or MetaCyc, so a group may be only a fragment of its pathway.
Identifiers like abq:ABAZ39_06030 are KEGG genes, often of other species, which seem to stand in for this genome's matching genes.

1. ATP:selenate adenylyltransferase, EC 2.7.7.4
   Selenate + ATP ⇌ PPi + Adenylylselenate  (cytosol)
   Genes: abq:ABAZ39_06030 or rpe:RPE_1761 or gak:X907_0578 or rpd:RPD_1153

2. Hydrogen selenide:NADP+ oxidoreductase, EC 1.8.1.-, 1.8.1.9
   Selenite + 3 NADPH + 4 H+ ⇌ Selenide + 3 H2O + 3 NADP  (cytosol)
   Genes: psyh:D0S48_18060 or cmr:Cycma_1744 or gvg:HMPREF0421_20118 or tsm:ASU32_13775

3. methaneselenol:NADP+ oxidoreductase, EC 1.8.1.9
   Methylselenic acid + 2 NADPH + 3 H+ ⇌ Methaneselenol + 2 H2O + 2 NADP  (cytosol)
   Genes: psyh:D0S48_18060 or cmr:Cycma_1744 or gvg:HMPREF0421_20118 or tsm:ASU32_13775

4. 5-methyltetrahydropteroyltri-L-glutamate:L-selenohomocysteine Se-methyltransferase, EC 2.1.1.13, 2.1.1.14
   5-Methyltetrahydropteroyltri-L-glutamate + Selenohomocysteine ⇌ Tetrahydropteroyltri-L-glutamate + Selenomethionine  (cytosol)
   Genes: daa:AKL17_2636 or gvh:HMPREF9231_0819

Subsystem: Selenocompound metabolism